A KEGG organism pathway
Organism: Acinetobacter baumannii AC29 (Prokaryotes > Bacteria > other Gammaproteobacteria > Acinetobacter)
Projected from a reference pathway through KEGG orthologs, so not all of it need apply to this organism.

[Reactions]
- 2-Fluorobenzoate => 2-Fluorocyclohexadiene-cis,cis-1,2-diol-1-carboxylate. 2-Fluorobenzoate + NADH + H+ + Oxygen <=> 2-Fluorocyclohexadiene-cis,cis-1,2-diol-1-carboxylate + NAD+ (R08100, EC 1.14.12.10). Catalysed by benzoate/toluate 1,2-dioxygenase subunit alpha: BL01_13760; benzoate/toluate 1,2-dioxygenase subunit beta: BL01_13765; benzoate/toluate 1,2-dioxygenase reductase component: BL01_13770.
- 2-Fluorobenzoate => 6-Fluorocyclohexadiene-cis,cis-1,2-diol-1-carboxylate. 2-Fluorobenzoate + NADH + H+ + Oxygen <=> 6-Fluorocyclohexadiene-cis,cis-1,2-diol-1-carboxylate + NAD+ (R08101, EC 1.14.12.10). Catalysed by benzoate/toluate 1,2-dioxygenase subunit alpha: BL01_13760; benzoate/toluate 1,2-dioxygenase subunit beta: BL01_13765; benzoate/toluate 1,2-dioxygenase reductase component: BL01_13770.
- 3-Fluorocatechol => 2-Fluoro-cis,cis-muconate. 3-Fluorocatechol + Oxygen <=> 2-Fluoro-cis,cis-muconate (R08114, EC 1.13.11.1). Catalysed by catechol 1,2-dioxygenase: BL01_00810.
- 5-Fluoromuconolactone => 2-Maleylacetate. 5-Fluoromuconolactone + H2O <=> 2-Maleylacetate + Hydrofluoric acid (R08120, EC 3.1.1.45). Catalysed by carboxymethylenebutenolidase: BL01_01895.
- 4-Fluorocatechol => 3-Fluoro-cis,cis-muconate. 4-Fluorocatechol + Oxygen <=> 3-Fluoro-cis,cis-muconate (R08115, EC 1.13.11.1). Catalysed by catechol 1,2-dioxygenase: BL01_00810.
- 3-Fluoro-cis,cis-muconate <=> 4-Fluoromuconolactone (R08116, EC 5.5.1.1). Catalysed by muconate cycloisomerase: BL01_00820.
- 4-Fluoromuconolactone => 2-Maleylacetate. 4-Fluoromuconolactone + H2O <=> 2-Maleylacetate + Hydrofluoric acid (R08121, EC 3.1.1.45). Catalysed by carboxymethylenebutenolidase: BL01_01895.
- 3-Fluorobenzoate => 3-Fluorocyclohexadiene-cis,cis-1,2-diol-1-carboxylate. 3-Fluorobenzoate + NADH + Oxygen + H+ <=> 3-Fluorocyclohexadiene-cis,cis-1,2-diol-1-carboxylate + NAD+ (R08108, EC 1.14.12.10). Catalysed by benzoate/toluate 1,2-dioxygenase subunit alpha: BL01_13760; benzoate/toluate 1,2-dioxygenase subunit beta: BL01_13765; benzoate/toluate 1,2-dioxygenase reductase component: BL01_13770.
- 3-Fluorocyclohexadiene-cis,cis-1,2-diol-1-carboxylate => 3-Fluorocatechol. 3-Fluorocyclohexadiene-cis,cis-1,2-diol-1-carboxylate + NAD+ <=> 3-Fluorocatechol + NADH + CO2 + H+ (R08111, EC 1.3.1.25). Catalysed by dihydroxycyclohexadiene carboxylate dehydrogenase: BL01_13775.
- 3-Fluorobenzoate => 5-Fluorocyclohexadiene-cis,cis-1,2-diol-1-carboxylate. 3-Fluorobenzoate + NADH + H+ + Oxygen <=> 5-Fluorocyclohexadiene-cis,cis-1,2-diol-1-carboxylate + NAD+ (R08109, EC 1.14.12.10). Catalysed by benzoate/toluate 1,2-dioxygenase subunit alpha: BL01_13760; benzoate/toluate 1,2-dioxygenase subunit beta: BL01_13765; benzoate/toluate 1,2-dioxygenase reductase component: BL01_13770.
- 5-Fluorocyclohexadiene-cis,cis-1,2-diol-1-carboxylate => 4-Fluorocatechol. 5-Fluorocyclohexadiene-cis,cis-1,2-diol-1-carboxylate + NAD+ <=> 4-Fluorocatechol + NADH + CO2 + H+ (R08112, EC 1.3.1.25). Catalysed by dihydroxycyclohexadiene carboxylate dehydrogenase: BL01_13775.
- 4-Fluorobenzoate => 4-Fluorocyclohexadiene-cis,cis-1,2-diol-1-carboxylate. 4-Fluorobenzoate + NADH + H+ + Oxygen <=> 4-Fluorocyclohexadiene-cis,cis-1,2-diol-1-carboxylate + NAD+ (R08110, EC 1.14.12.10). Catalysed by benzoate/toluate 1,2-dioxygenase subunit alpha: BL01_13760; benzoate/toluate 1,2-dioxygenase subunit beta: BL01_13765; benzoate/toluate 1,2-dioxygenase reductase component: BL01_13770.
- 4-Fluorocyclohexadiene-cis,cis-1,2-diol-1-carboxylate => 4-Fluorocatechol. 4-Fluorocyclohexadiene-cis,cis-1,2-diol-1-carboxylate + NAD+ <=> 4-Fluorocatechol + NADH + CO2 + H+ (R08113, EC 1.3.1.25). Catalysed by dihydroxycyclohexadiene carboxylate dehydrogenase: BL01_13775.

Name of this pathway: Fluorobenzoate degradation - Acinetobacter baumannii AC29
KEGG pathway abw00364
Class: Metabolism > Xenobiotics biodegradation and metabolism
